# Sulfur relay system - Streptococcus agalactiae NGBS572
KEGG pathway sagg04122
Organism: Streptococcus agalactiae NGBS572 (Prokaryotes > Bacteria > Bacilli > Streptococcus)
Projected from a reference pathway through KEGG orthologs, so not all of it need apply to this organism.
Class: Genetic Information Processing > Folding, sorting and degradation

Interactions and regulation (reference wiring, genes placed by orthology):
EN73_06765 [iscS]/EN73_05670 [iscS] activates EN73_06760 [thiI].

Genes:
EN73_06765: aminotransferase V [K04487; EC 2.8.1.7]
EN73_05670: cysteine desulfurase [K04487; EC 2.8.1.7]
EN73_10320: thiouridylase [K00566; EC 2.8.1.13]
EN73_06760: thiamine biosynthesis protein ThiI [K03151; EC 2.8.1.4]
